One subsystem of Burkholderia_SEED_model (YongNie-PKU/GSMM-models), a genome-scale metabolic model of an organism or community that the file does not name: 19 reactions and 75 genes.
The model file names no subsystems; reactions are grouped by the subsystem or pathway that their identifiers have in BiGG, VMH, KEGG or MetaCyc, so a group may be only a fragment of its pathway.

1. N,N-Dimethylformamide amidohydrolase, EC 3.5.1.56
   H2O + DMF <-> Formate + (CH3)2NH  (cytosol_0)
   Genes: ABE33432.1 or ABE31527.1

2. Formate:NAD+ oxidoreductase, EC 1.17.1.9, 1.2.1.2
   NAD + Formate -> NADH + CO2  (cytosol_0)
   Genes: (ABE36010.1 or ABE34658.1 or ABE31468.1 or ABE29157.1) or (ABE33440.1 or ABE33439.1) or ABE33442.1 or ABE33441.1

3. Glycerate NAD plus oxidoreductase, EC 1.1.1.60
   NAD + Glycerate <-> NADH + H+ + Tartronate semialdehyde  (cytosol_0)
   Genes: (ABE34982.1 or ABE35249.1 or ABE30511.1 or ABE35855.1 or ABE36832.1) or (ABE36832.1 or ABE30511.1 or ABE35249.1 or ABE35855.1 or ABE34982.1)

4. hydroxypyruvate aldose ketose isomerase, EC 5.3.1.22
   Hydroxypyruvate <-> Tartronate semialdehyde  (cytosol_0)
   Genes: ABE30512.1 or ABE36833.1 or ABE33817.1

5. Glycerate NADP plus oxidoreductase, EC 1.1.1.60
   NADP + Glycerate <-> NADPH + H+ + Tartronate semialdehyde  (cytosol_0)
   Genes: (ABE30511.1 or ABE35249.1 or ABE35855.1 or ABE34982.1 or ABE36832.1) or (ABE36832.1 or ABE30511.1 or ABE35249.1 or ABE35855.1 or ABE34982.1)

6. isocitrate glyoxylate lyase succinate forming, EC 4.1.3.1
   Isocitrate <-> Succinate + Glyoxalate  (cytosol_0)
   Genes: ABE35489.1 or ABE31304.1

7. Glycolate:NADP+ oxidoreductase, EC 1.1.1.26, 1.1.1.79
   NADP + Glycolate <-> NADPH + Glyoxalate + H+  (cytosol_0)
   Genes: ABE31892.1 and (ABE31892.1 or ABE34971.1)

8. Glycolate:NAD+ oxidoreductase, EC 1.1.1.26, 1.1.1.29, 1.1.99.14
   NAD + Glycolate <-> NADH + Glyoxalate + H+  (cytosol_0)
   Genes: ((ABE31892.1 or ABE34971.1) and ABE31892.1) or ABE31892.1

9. glyoxylate carboxy lyase dimerizing tartronate semialdehyde forming, EC 4.1.1.47
   2 Glyoxalate + H+ -> CO2 + Tartronate semialdehyde  (cytosol_0)
   Genes: ABE30513.1

10. 4 hydroxy 2 oxoglutarate glyoxylate lyase pyruvate forming, EC 4.1.3.16, 4.1.3.42
   4-Hydroxy-2-oxoglutarate <-> Pyruvate + Glyoxalate  (cytosol_0)
   Genes: (ABE32343.1 and ABE32343.1) or ABE32343.1

11. rxn03440, EC 4.2.1.148
   L-erythro-3-Methylmalyl-CoA <-> H2O + Mesaconyl-CoA  (cytosol_0)
   Genes: ABE34947.1 or ABE30222.1 or ABE33457.1 or ABE36238.1 or ABE36245.1 or ABE36747.1 or ABE36210.1 or ABE36659.1 or ABE35667.1 or ABE36466.1 or ABE36465.1 or ABE28767.1 or ABE36671.1 or ABE30695.1 or ABE35979.1 or ABE36541.1 or ABE31954.1 or ABE36501.1 or ABE36416.1 or ABE29101.1 or ABE36192.1 or ABE33000.1 or ABE35589.1 or ABE34082.1 or ABE34067.1 or ABE36190.1 or ABE36798.1 or ABE36902.1 or ABE33186.1 or ABE34074.1 or ABE28964.1 or ABE33260.1 or ABE31563.1 or ABE36716.1 or ABE30215.1 or ABE36201.1

12. 3 Hydroxybutanoyl CoA NADP plus oxidoreductase, EC 1.1.1.36
   NADP + (R)-3-Hydroxybutanoyl-CoA <-> NADPH + H+ + Acetoacetyl-CoA  (cytosol_0)
   Genes: (ABE30629.1 or ABE35592.1) or (ABE30629.1 or ABE35592.1)

13. Oxalate:CoA ligase (AMP-forming), EC 6.2.1.8
   ATP + CoA + Oxalate <-> PPi + AMP + Oxalyl-CoA  (cytosol_0)
   Genes: ABE29491.1

14. 10-Formyltetrahydrofolate amidohydrolase, EC 3.5.1.10
   H2O + 10-Formyltetrahydrofolate -> Formate + H+ + Tetrahydrofolate  (cytosol_0)
   Genes: ABE28888.1 or ABE34389.1

15. glycine synthase, EC 1.4.4.2, 1.8.1.4, 2.1.2.10
   NAD + Glycine + Tetrahydrofolate <-> NADH + CO2 + NH3 + 5-10-Methylenetetrahydrofolate  (cytosol_0)
   Genes: ABE32125.1

16. L-Glutamate:ferredoxin oxidoreductase (transaminating), EC 1.4.7.1
   2 L-Glutamate + 2 Oxidizedferredoxin <-> 2-Oxoglutarate + L-Glutamine + 2 H+ + 2 Reducedferredoxin  (cytosol_0)
   Genes: ABE28988.1

17. 2-Phosphoglycolate phosphohydrolase, EC 3.1.3.18
   H2O + 2-Phosphoglycolate -> Phosphate + Glycolate  (cytosol_0)
   Genes: ABE33512.1 or ABE32471.1

18. Glycolate oxygen 2 oxidoreductase, EC 1.1.3.15
   O2 + Glycolate -> H2O2 + Glyoxalate  (cytosol_0)
   Genes: (ABE30750.1 or ABE29021.1) and unknown gene

19. hydroxypyruvate carboxy lyase glycolaldehyde forming, EC 4.1.1.40
   H+ + Hydroxypyruvate <-> CO2 + Glycolaldehyde  (cytosol_0)
   Genes: ABE34017.1 or ABE34978.1 or ABE30600.1 or ABE35306.1

Subsystem: Glyoxylate and dicarboxylate metabolism